Glycolysis / Gluconeogenesis in Mycoplasma columborale ATCC 29258
Subsystem of EMBL GEMs Mycoplasma columborale ATCC 29258, a genome-scale metabolic model of Mycoplasma columborale ATCC 29258. It holds 13 reactions and 16 genes.
The model file names no subsystems; reactions are grouped by the subsystem or pathway that their identifiers have in BiGG, VMH, KEGG or MetaCyc, so a group may be only a fragment of its pathway.

- D-Glycerate 2-phosphate <-> H2O + Phosphoenolpyruvate in the cytosol. Enolase (EC 4.2.1.11), encoded by WP_036433871.1.
- ADP + H+ + Phosphoenolpyruvate -> ATP + Pyruvate in the cytosol. Pyruvate kinase (EC 2.7.1.40), encoded by WP_036434738.1.
- CoA + NAD+ + Pyruvate -> Acetyl-CoA + CO2 + NADH in the cytosol. Pyruvate dehydrogenase (EC 2.3.1.12), encoded by (WP_036434173.1 and WP_036434175.1 and WP_036434177.1) or (WP_036434170.1 and WP_036434173.1 and WP_036434175.1 and WP_036434177.1).
- D-Glycerate 2-phosphate <-> 3-Phospho-D-glycerate in the cytosol. Phosphoglycerate mutase (EC 5.4.2.12), encoded by WP_036434688.1.
- 3-Phospho-D-glycerate + ATP <-> 3-Phospho-D-glyceroyl phosphate + ADP in the cytosol. Phosphoglycerate kinase (EC 2.7.2.3), encoded by WP_036434005.1.
- Glyceraldehyde 3-phosphate + NAD+ + Phosphate <-> 3-Phospho-D-glyceroyl phosphate + H+ + NADH in the cytosol. Glyceraldehyde-3-phosphate dehydrogenase (EC 1.2.1.59), encoded by WP_036434152.1.
- D-Fructose 6-phosphate <-> Dihydroxyacetone + Glyceraldehyde 3-phosphate in the cytosol. Fructose 6-phosphate aldolase (EC 4.1.2), no gene assigned.
- D-Fructose 1,6-bisphosphate <-> Dihydroxyacetone phosphate + Glyceraldehyde 3-phosphate in the cytosol. Fructose-bisphosphate aldolase (EC 4.1.2.13), encoded by WP_036434633.1.
- Dihydroxyacetone phosphate <-> Glyceraldehyde 3-phosphate in the cytosol. Triose-phosphate isomerase (EC 5.3.1.1), encoded by WP_036434005.1 or WP_036434700.1.
- D-Glucose 6-phosphate + H2O -> D-Glucose + Phosphate in the cytosol. Glucose-6-phosphate phosphatase (EC 3.1.3.9), encoded by WP_036433822.1 or WP_036435381.1.
- ATP + D-Glucose -> ADP + D-Glucose 6-phosphate + H+ in the cytosol. Hexokinase (D-glucose:ATP) (EC 2.7.1.2), encoded by WP_036434723.1.
- D-Glucose 6-phosphate <-> D-Fructose 6-phosphate in the cytosol. Glucose-6-phosphate isomerase (EC 5.3.1.9), encoded by WP_084272248.1.
- ATP + D-Fructose 6-phosphate -> ADP + D-Fructose 1,6-bisphosphate + H+ in the cytosol. Phosphofructokinase (EC 2.7.1.11), encoded by WP_036434049.1.

Genes: WP_036433871.1, WP_036434633.1, WP_036433822.1, WP_036435381.1, WP_036434152.1, WP_036434723.1, WP_036434173.1, WP_036434175.1, WP_036434177.1, WP_036434170.1, WP_036434049.1, WP_084272248.1, WP_036434005.1, WP_036434688.1, WP_036434738.1, WP_036434700.1